Organism: Mus musculus
Category: Metabolic
Propagated by homology from PW043904

Reactions among these elements
1. Dihydroxyacetone phosphate + NADH => Glycerol 3-phosphate + NAD; enzyme: Glycerol-3-phosphate dehydrogenase [NAD(+)], cytoplasmic (Gpd1)
2. Isotetracosanoyl-CoA + Glycerol 3-phosphate => Coenzyme A + LysoPA(i-24:0/0:0); enzyme: Glycerol-3-phosphate acyltransferase (Gpam)
3. LysoPA(i-24:0/0:0) + Isododecanoyl-CoA => Coenzyme A + PA(i-24:0/i-12:0); enzyme: 1-Acyl-sn-glycerol-3-phosphate acyltransferase (Agpat2)
4. PA(i-24:0/i-12:0) + Water => DG(i-24:0/i-12:0/0:0) + Phosphate; enzyme: Phosphatidate phosphatase (Lpin1)
5. DG(i-24:0/i-12:0/0:0) + Isodocosanoyl-CoA => TG(i-24:0/i-12:0/i-22:0) + Coenzyme A; enzyme: Diacylglycerol O-acyltransferase

Proteins
Glycerol-3-phosphate dehydrogenase [NAD(+)], cytoplasmic (Gpd1, P13707)

Metabolites
Coenzyme A; DG(i-24:0/i-12:0/0:0); Dihydroxyacetone phosphate; Glycerol 3-phosphate; Hydrogen Ion; Isodocosanoyl-CoA; Isododecanoyl-CoA; Isotetracosanoyl-CoA; LysoPA(i-24:0/0:0); NAD; NADH; PA(i-24:0/i-12:0); Phosphate; TG(i-24:0/i-12:0/i-22:0); Water

Summary
A triglyceride (TG, triacylglycerol, TAG, or triacylglyceride) is an ester derived from glycerol and three fatty acids. Triglycerides are the main constituents of body fat in humans and other animals, as well as vegetable fat. They are also present in the blood to enable the bidirectional transference of adipose fat and blood glucose from the liver, and are a major component of human skin oils. (Wikipedia) De novo biosynthesis of triglycerides is also known as the phosphatidic acid pathway, and it is mainly associated with the liver and adipose tissue. All membrane-localized enzymes are coloured dark green in the image. First, dihydroxyacetone phosphate (or glycerone phosphate) from glycolysis is used by the cytosolic enzyme glycerol-3-phosphate dehydrogenase [NAD(+)] to synthesize sn-glycerol 3-phosphate. Second, the mitochondrial outer membrane enzyme glycerol-3-phosphate acyltransferase esterifies an acyl-group to the sn-1 position of sn-glycerol 3-phosphate to form 1-acyl-sn-glycerol 3-phosphate (lysophosphatidic acid or LPA). The next three steps are localized to the endoplasmic reticulum membrane. The enzyme 1-acyl-sn-glycerol-3-phosphate acyltransferase converts LPA into phosphatidic acid (1,2-diacyl-sn-glycerol 3-phosphate) by esterifying an acyl-group to the sn-2 position of the glycerol backbone. Next, magnesium-dependent phosphatidate phosphatase catalyzes the conversion of phosphatidic acid into diacylglycerol. Last, the enzyme diacylglycerol O-acyltransferase synthesizes triacylglycerol from diacylglycerol and a fatty acyl-CoA.

Pathway: De Novo Triacylglycerol Biosynthesis TG(i-24:0/i-12:0/i-22:0) (PW151515)